Cysteine and methionine metabolism/Sulfur metabolism in Arabidopsis thaliana
Subsystem of ArabidopsisJuvenileLeafModel (emilpaulitz/PCM), a genome-scale metabolic model of Arabidopsis thaliana. It holds 7 reactions and 14 genes.

- acetyl-CoA + L-serine <=> CoA + O-acetyl-L-serine in the cytoplasm. Serine O-acetyltransferase (EC 2.3.1.30), encoded by SERAT1;1 [AT5G56760] or SERAT2;2 [AT3G13110] or SERAT2;1 [AT1G55920] or SERAT3;2 [AT4G35640] or ATSERAT3;1 [AT2G17640].
- hydrogen sulfide + O-acetyl-L-serine => L-cysteine + acetate + H+ in the cytoplasm. Cysteine synthase (EC 2.5.1.47), encoded by AT1G55880 or CYSD2 [AT5G28020] or DES1 [AT5G28030] or OASA1 [AT4G14880] or OASC [AT3G59760] or OASB [AT2G43750] or OASA2 [AT3G22460] or OASA1 [AT4G14880] or OASB [AT2G43750] or OASC [AT3G59760] or CYSD1 [AT3G04940] or CS26 [AT3G03630].
- L-serine + acetyl-CoA <=> CoA + O-acetyl-L-serine in the mitochondrion. Serine O-acetyltransferase (EC 2.3.1.30), encoded by SERAT1;1 [AT5G56760] or SERAT2;2 [AT3G13110] or SERAT2;1 [AT1G55920] or SERAT3;2 [AT4G35640] or ATSERAT3;1 [AT2G17640].
- O-acetyl-L-serine + hydrogen sulfide => L-cysteine + H+ + acetate in the mitochondrion. Cysteine synthase (EC 2.5.1.47), encoded by AT1G55880 or CYSD2 [AT5G28020] or DES1 [AT5G28030] or OASA1 [AT4G14880] or OASC [AT3G59760] or OASB [AT2G43750] or OASA2 [AT3G22460] or OASA1 [AT4G14880] or OASB [AT2G43750] or OASC [AT3G59760] or CYSD1 [AT3G04940] or CS26 [AT3G03630].
- acetyl-CoA + L-serine <=> CoA + O-acetyl-L-serine in the plastid. Serine O-acetyltransferase (EC 2.3.1.30), encoded by SERAT1;1 [AT5G56760] or SERAT2;2 [AT3G13110] or SERAT2;1 [AT1G55920] or SERAT3;2 [AT4G35640] or ATSERAT3;1 [AT2G17640].
- hydrogen sulfide + O-acetyl-L-serine => L-cysteine + H+ + acetate in the plastid. Cysteine synthase (EC 2.5.1.47), encoded by AT1G55880 or CYSD2 [AT5G28020] or DES1 [AT5G28030] or OASA1 [AT4G14880] or OASC [AT3G59760] or OASB [AT2G43750] or OASA2 [AT3G22460] or OASA1 [AT4G14880] or OASB [AT2G43750] or OASC [AT3G59760] or CYSD1 [AT3G04940] or CS26 [AT3G03630].
- O-acetyl-L-serine + hydrogen sulfide => H+ + L-cysteine + acetate in the peroxisome. Cysteine synthase (EC 2.5.1.47), encoded by AT1G55880 or CYSD2 [AT5G28020] or DES1 [AT5G28030] or OASA1 [AT4G14880] or OASC [AT3G59760] or OASB [AT2G43750] or OASA2 [AT3G22460] or OASA1 [AT4G14880] or OASB [AT2G43750] or OASC [AT3G59760] or CYSD1 [AT3G04940] or CS26 [AT3G03630].